One subsystem of EMBL GEMs Bacillus rubiinfantis, a genome-scale metabolic model of Bacillus rubiinfantis: 20 reactions and 22 genes.
The model file names no subsystems; reactions are grouped by the subsystem or pathway that their identifiers have in BiGG, VMH, KEGG or MetaCyc, so a group may be only a fragment of its pathway.

1. 3-deoxy-D-arabino-heptulosonate 7-phosphate synthetase, EC 2.5.1.54
   D-Erythrose 4-phosphate + H2O + Phosphoenolpyruvate => 2-Dehydro-3-deoxy-D-arabino-heptonate 7-phosphate + Phosphate  (cytosol)
   Genes: WP_042354757.1

2. 3-dehydroquinate synthase, EC 4.2.3.4
   2-Dehydro-3-deoxy-D-arabino-heptonate 7-phosphate => 3-Dehydroquinate + Phosphate  (cytosol)
   Genes: WP_042355267.1

3. 3-dehydroquinate dehydratase, irreversible, EC 4.2.1.10
   3-Dehydroquinate => 3-Dehydroshikimate + H2O  (cytosol)
   Genes: WP_042356760.1

4. Shikimate dehydrogenase, EC 1.1.1.282
   3-Dehydroshikimate + H+ + NADPH <=> NADP+ + Shikimate  (cytosol)
   Genes: WP_042354985.1

5. Shikimate kinase, EC 2.7.1.71
   ATP + Shikimate => ADP + H+ + Shikimate 5-phosphate  (cytosol)
   Genes: WP_042356761.1

6. 3-phosphoshikimate 1-carboxyvinyltransferase, EC 2.5.1.19
   Phosphoenolpyruvate + Shikimate 5-phosphate <=> 5-O-(1-Carboxyvinyl)-3-phosphoshikimate + Phosphate  (cytosol)
   Genes: WP_042355271.1

7. Chorismate synthase, EC 4.2.3.5
   5-O-(1-Carboxyvinyl)-3-phosphoshikimate => Chorismate + Phosphate  (cytosol)
   Genes: WP_042355739.1

8. Anthranilate synthase, EC 4.1.3.27
   Chorismate + L-Glutamine => Anthranilate + L-Glutamate + H+ + Pyruvate  (cytosol)
   Genes: WP_042355408.1 and WP_042355409.1

9. Anthranilate phosphoribosyltransferase, EC 2.4.2.18
   Anthranilate + 5-Phospho-alpha-D-ribose 1-diphosphate => Diphosphate + N-(5-Phospho-D-ribosyl)anthranilate  (cytosol)
   Genes: WP_042355411.1

10. Phosphoribosylanthranilate isomerase (irreversible), EC 5.3.1.24
   N-(5-Phospho-D-ribosyl)anthranilate => 1-(2-Carboxyphenylamino)-1-deoxy-D-ribulose 5-phosphate  (cytosol)
   Genes: WP_042355413.1

11. Indole-3-glycerol-phosphate synthase, EC 4.1.1.48
   1-(2-Carboxyphenylamino)-1-deoxy-D-ribulose 5-phosphate + H+ => C'-(3-Indolyl)-glycerol 3-phosphate + CO2 + H2O  (cytosol)
   Genes: WP_042355412.1

12. Tryptophan synthase (indoleglycerol phosphate), EC 4.2.1.20
   C'-(3-Indolyl)-glycerol 3-phosphate + L-Serine => Glyceraldehyde 3-phosphate + H2O + L-Tryptophan  (cytosol)
   Genes: WP_042355414.1 and WP_042355415.1

13. Tryptophan synthase (indoleglycerol phosphate), EC 4.2.1.20
   C'-(3-Indolyl)-glycerol 3-phosphate => Glyceraldehyde 3-phosphate + Indole  (cytosol)
   Genes: WP_042355415.1

14. Tryptophan synthase (indole), EC 4.2.1.20
   Indole + L-Serine => H2O + L-Tryptophan  (cytosol)
   Genes: WP_042355414.1

15. Phenylalanine transaminase, EC 2.6.1.9
   2-Oxoglutarate + L-Phenylalanine <=> L-Glutamate + Phenylpyruvate  (cytosol)
   Genes: WP_042353976.1 or WP_042355128.1 or WP_042355269.1 or WP_042355477.1

16. Tyrosine transaminase, EC 2.6.1.1, 2.6.1.5, 2.6.1.57
   2-Oxoglutarate + L-Tyrosine <=> 3-(4-Hydroxyphenyl)pyruvate + L-Glutamate  (cytosol)
   Genes: WP_042353976.1 or WP_042355128.1 or WP_042355269.1 or WP_042355477.1

17. Indolepyruvate ferredoxin oxidoreductase (phenylpyvurate)
   CoA + Phenylpyruvate + Ferredoxin (oxidized form 4:2) <=> CO2 + H+ + Phenylacetyl-CoA + Ferredoxin (reduced form 4:2)  (cytosol)

18. Chorismate mutase, EC 5.4.99.5
   Chorismate => Prephenate  (cytosol)
   Genes: WP_042354757.1 or WP_042354930.1 or WP_042355268.1

19. Prephenate dehydrogenase, EC 1.3.1.12
   NAD+ + Prephenate => 3-(4-Hydroxyphenyl)pyruvate + CO2 + NADH  (cytosol)
   Genes: WP_042355270.1

20. Prephenate dehydratase, EC 4.2.1.91
   H+ + Prephenate => CO2 + H2O + Phenylpyruvate  (cytosol)
   Genes: WP_042354931.1

Subsystem: Tyrosine, Tryptophan, and Phenylalanine Metabolism